. (ModelSEED/MicrobiomeNotebooks): Exchange and demand reactions
Organism: Mitsuokella multacida DSM 20544
129 reactions.

Boundary reactions, extracellular, both ways: 2-Oxoglutarate; O2; Dulcose; GLUM; Melibiose; L-Phenylalanine; Propionate; Pyruvate; fe3; Co2+; CO2; Putrescine; Sulfate; PAN; Mg; (R)-1,2-Propanediol; Cytosine; Cbl; Cu2+; Salicin; L-Proline; H2S2O3; Citrate; D-Ribose; N-Acetylmuramate; D-Mannitol; Gly-Phe; L-methionine R-oxide; Tetrathionate; XAN; H+; Allantoin; BIOT; Zn2+; L-Glutamine; L-alanylglycine; NH3; CELB; Galactose; met-L-ala-L; Xylose; L-Leucine; Gly-Tyr; D-Fructose; Ala-Leu; L-Arginine; Cl-; L-Malate; L-Methionine; Enterobactin; L-Alanine; Fe2+; Sulfite; TRHL; gly-asp-L; Sorbitol; H2O; Choline; Maltose; Nicotinamide ribonucleotide; N-Acetyl-D-glucosamine; L-Aspartate; L-Valine; (R)-3-Hydroxybutanoate; Spermidine; Succinate; Fe-enterochlin; Hg2+; D-Mannose; D-Glucose; ala-L-asp-L; Vitamin B12; Cys-Gly; Heme; Ala-Gln; gly-asn-L; Na+; Cd2+; L-Arabinose; Nitrate; Oxalate; Ornithine; Acetaldehyde; gly-glu-L; L-Tyrosine; Formate; Molybdate; Gly-Cys; L-Tryptophan; L-Isoleucine; MTTL; Ala-His; n-Butanol; H2; D-Lactate; Phosphate; Gly-Leu; L-Methionine S-oxide; Ursin; Sucrose; Gly-Met; Thiamin; HYXN; gly-pro-L; L-Inositol; ala-L-Thr-L; Uracil; L-Glutamate; K+; Gly-Gln; Urea; ala-L-glu-L; D-Malate; Fumarate; PPi; Pb; Ethanol; Nitrite; D-Methionine; D-Alanine; Acetate; Ala-Ala; Calomide; H2S; chromate.
Boundary reactions, cytosol, leaves the system: p-Cresol; 5'-Deoxyadenosine; Biomass; glycogen(n-1).